coumarin biosynthesis (via 2-coumarate) in Prevotella sp.
Subsystem of Prevotella_sp._TF2-5_[PrespTF25_FD]-draft (thh32/MiMiC2), a genome-scale metabolic model of Prevotella sp.. It holds 14 reactions and 5 genes.

reaction | equation | compartment | EC | gene rule | PMID
cellobiose glucohydrolase | H2O + CELB → 2 beta-D-Glucose | cytosol | 3.2.1.21 | scaffold00001_370966_368789 or scaffold00002_426495_424453 or scaffold00003_119998_117863 or scaffold00007_116898_114727 or scaffold00008_36095_38044 | -
cellobiose glucohydrolase | H2O + CELB → 2 D-Glucose | cytosol | 3.2.1.21 | scaffold00001_370966_368789 or scaffold00002_426495_424453 or scaffold00003_119998_117863 or scaffold00007_116898_114727 or scaffold00008_36095_38044 | -
beta-glucosidase (methyl-alpha-D-glucoside) | H2O + alpha-Methyl-D-glucoside ⇌ D-Glucose + Methanol | cytosol | 3.2.1.21 | scaffold00001_370966_368789 or scaffold00002_426495_424453 or scaffold00003_119998_117863 or scaffold00007_116898_114727 or scaffold00008_36095_38044 | -
beta-glucosidase | H2O + beta-Methylglucoside ⇌ D-Glucose + Methanol | cytosol | 3.2.1.21 | scaffold00001_370966_368789 or scaffold00002_426495_424453 or scaffold00003_119998_117863 or scaffold00007_116898_114727 or scaffold00008_36095_38044 | -
beta-D-Glucosyl-2-coumarinate glucohydrolase | H2O + beta-D-Glucosyl-2-coumarinate → D-Glucose + 2-Coumarinate | cytosol | 3.2.1.21 | scaffold00001_370966_368789 or scaffold00002_426495_424453 or scaffold00003_119998_117863 or scaffold00007_116898_114727 or scaffold00008_36095_38044 | -
D-Glucoside glucohydrolase | H2O + D-Glucoside → D-Glucose + ROH | cytosol | 3.2.1.21 | scaffold00001_370966_368789 or scaffold00002_426495_424453 or scaffold00003_119998_117863 or scaffold00007_116898_114727 or scaffold00008_36095_38044 | -
Cyanoglycoside glucohydrolase | H2O + Cyanoglycoside → D-Glucose + Cyanohydrin | cytosol | 3.2.1.21 | scaffold00001_370966_368789 or scaffold00002_426495_424453 or scaffold00003_119998_117863 or scaffold00007_116898_114727 or scaffold00008_36095_38044 | -
cellobiose glucohydrolase | H2O + beta-Cellobiose → 2 beta-D-Glucose | cytosol | 3.2.1.21 | scaffold00001_370966_368789 or scaffold00002_426495_424453 or scaffold00003_119998_117863 or scaffold00007_116898_114727 or scaffold00008_36095_38044 | -
cellobiose glucohydrolase | H2O + alpha-Cellobiose → 2 ALPHA-D-GLUCOSE | cytosol | 3.2.1.21 | scaffold00001_370966_368789 or scaffold00002_426495_424453 or scaffold00003_119998_117863 or scaffold00007_116898_114727 or scaffold00008_36095_38044 | -
Cyanoglycoside glucohydrolase | H2O + Cyanoglycoside → beta-D-Glucose + Cyanohydrin | cytosol | 3.2.1.21 | scaffold00001_370966_368789 or scaffold00002_426495_424453 or scaffold00003_119998_117863 or scaffold00007_116898_114727 or scaffold00008_36095_38044 | -
Cyanoglycoside glucohydrolase | H2O + Cyanoglycoside → Cyanohydrin + ALPHA-D-GLUCOSE | cytosol | 3.2.1.21 | scaffold00001_370966_368789 or scaffold00002_426495_424453 or scaffold00003_119998_117863 or scaffold00007_116898_114727 or scaffold00008_36095_38044 | -
beta-D-Glucosyl-2-coumarinate glucohydrolase | H2O + beta-D-Glucosyl-2-coumarinate → beta-D-Glucose + 2-Coumarinate | cytosol | 3.2.1.21 | scaffold00001_370966_368789 or scaffold00002_426495_424453 or scaffold00003_119998_117863 or scaffold00007_116898_114727 or scaffold00008_36095_38044 | -
beta-D-Glucosyl-2-coumarinate glucohydrolase | H2O + beta-D-Glucosyl-2-coumarinate → 2-Coumarinate + ALPHA-D-GLUCOSE | cytosol | 3.2.1.21 | scaffold00001_370966_368789 or scaffold00002_426495_424453 or scaffold00003_119998_117863 or scaffold00007_116898_114727 or scaffold00008_36095_38044 | -
1,4-beta-D-Glucan glucohydrolase | H2O + Cellulose → beta-D-Glucose | cytosol | 3.2.1.21 | scaffold00001_370966_368789 or scaffold00002_426495_424453 or scaffold00003_119998_117863 or scaffold00007_116898_114727 or scaffold00008_36095_38044 | -

Genes: scaffold00001_370966_368789, scaffold00002_426495_424453, scaffold00003_119998_117863, scaffold00007_116898_114727, scaffold00008_36095_38044